Chlorocyclohexane and chlorobenzene degradation in Pseudomonas aeruginosa PAO1
Subsystem of Pseudomonas_aeruginosa_PAO1_SEED_model (liaochen1988/Source_code_for_Pseudomonas_Metabolomics_Paper), a genome-scale metabolic model of Pseudomonas aeruginosa PAO1. It holds 6 reactions and 5 genes.
The model file names no subsystems; reactions are grouped by the subsystem or pathway that their identifiers have in BiGG, VMH, KEGG or MetaCyc, so a group may be only a fragment of its pathway.

1. catechol:oxygen 1,2-oxidoreductase, EC 1.13.11.1
   O2 + 3,4,6-Trichlorocatechol <=> 2 H+ + 2,3,5-Trichloro-cis,cis-muconate  (cytosol_0)
   Genes: fig|287.6655.peg.2648

2. cis 2 Chloro 4 carboxymethylenebut 2 en 1 4 olide cis trans isomerase, EC 5.2.1.10
   cis-2-Chlorodienelactone <=> trans-2-Chlorodienelactone  (cytosol_0)
   Genes: fig|287.6655.peg.2614 or fig|287.6655.peg.2121

3. 2,4-dichlorophenol,NADPH:oxygen oxidoreductase(6-hydroxylating), EC 1.14.13.20
   NADPH + O2 + H+ + 2,4-Dichlorophenol <=> H2O + NADP + 3,5-Dichlorocatechol  (cytosol_0)
   Genes: fig|287.6655.peg.2218 or fig|287.6655.peg.1618

4. 4 chlorophenol NADPH oxygen oxidoreductase 6 hydroxylating, EC 1.14.13.-, 1.14.13.20, 1.14.13.7
   NADPH + O2 + H+ + p-Chlorophenol <=> H2O + NADP + 4-Chlorocatechol  (cytosol_0)
   Genes: fig|287.6655.peg.2218 or fig|287.6655.peg.1618

5. rxn02969, EC 1.13.11.1
   O2 + 4-Chlorocatechol <=> 2 H+ + 3-Chloro-cis,cis-muconate  (cytosol_0)
   Genes: fig|287.6655.peg.2648

6. catechol:oxygen 1,2-oxidoreductase, EC 1.13.11.1
   O2 + 3-Chlorocatechol <=> 2 H+ + 2-Chloro-cis,cis-muconate  (cytosol_0)
   Genes: fig|287.6655.peg.2648

Genes: fig|287.6655.peg.2648, fig|287.6655.peg.2614, fig|287.6655.peg.2121, fig|287.6655.peg.2218, fig|287.6655.peg.1618